Plant polysaccharide degradation in Salmonella enterica subsp enterica serovar Agona str 12 A 06
Subsystem of AGORA2 Salmonella enterica subsp enterica serovar Agona str 12 A 06, a genome-scale metabolic model of Salmonella enterica subsp enterica serovar Agona str 12 A 06, version 2.01. It holds 6 reactions and 4 genes.

- Apigenin 7-O-beta-D-glucoside + UDP-apiose <=> Apigenin 7-O-[beta-D-apiosyl-(1->2)-beta-D-glucoside] + proton + UDP in the cytosol. UDP-apiose:apigenin 7-O-beta-D-glucoside 2-O-beta-D-apiofuranosyltransferase, encoded by SA12_RS01950.
- Arabinotriose + 2 Water => 3 L-arabinose in the periplasm. arabinotriose arabinosidase, periplasmatic, no gene assigned.
- L-arabinose + ATP <=> ADP + beta-L-Arabinose 1-phosphate in the cytosol. ATP:L-arabinose 1-phosphotransferase, encoded by SA12_RS19130 or WP_000143953.1.
- Water + Melibiose => D-Galactose + D-glucose in the cytosol. a-galactosidase (melibiose) (EC 3.2.1.22), encoded by SA12_RS07015. MetaNetX MNXR93706.
- Water + Stachyose <=> D-Galactose + Raffinose in the cytosol. a-galactosidase (stachyose) (EC 3.2.1.22), encoded by SA12_RS07015. MetaNetX MNXR35877.
- Water + Raffinose => D-Galactose + Sucrose in the cytosol. Raffinose galactohydrolase (EC 3.2.1.22), encoded by SA12_RS07015. MetaNetX MNXR32322.